agita_genomic (mishakula-group/Dechloromonas_agitata_GSM): methyl ketone biosynthesis (engineered)
Organism: an organism or community that the file does not name
46 reactions and 3 genes.

1. 3-Hydroxypropionyl-CoA hydro-lyase (HPHL), EC 4.2.1.17
   3-Hydroxypropanoyl-CoA-c0 <=> H2O-c0 + Acrylyl-CoA-c0  (cytosol)
   Genes: NZ_KI912532_1_2270378_2272243
   KEGG R03045; MetaNetX MNXR100691

2. 3-Hydroxyisopentyl-CoA hydro-lyase (ECH_3hivcoa), EC 4.2.1.17
   3-Hydroxyisovaleryl-CoA-c0 <=> H2O-c0 + H+-c0 + Dimethylacryloyl-CoA-c0  (cytosol)
   Genes: NZ_KI912532_1_2270378_2272243
   KEGG R04137; MetaNetX MNXR97882

3. (S)-3-Hydroxydodecanoyl-CoA hydro-lyase (ECOAH5), EC 4.2.1.17
   (S)-3-Hydroxydodecanoyl-CoA-c0 <=> H2O-c0 + (2E)-Dodecenoyl-CoA-c0  (cytosol)
   Genes: NZ_KI912532_1_2270378_2272243
   KEGG R04170; MetaNetX MNXR97890

4. (2S,3S)-3-Hydroxy-2-methylbutanoyl-CoA hydro-liase (ECOAH9ir), EC 4.2.1.17
   2-methyl-3-hydroxy-butyryl-CoA-c0 <=> H2O-c0 + Tiglyl-CoA-c0  (cytosol)
   Genes: NZ_KI912532_1_2270378_2272243
   KEGG R04204; MetaNetX MNXR97894

5. Enoyl-CoA-hydratase-1 (rxn13450_c0), EC 4.2.1.17
   H2O-c0 + H+-c0 + Tiglyl-CoA-c0 <=> 3-Hydroxy-2-methyl-butyryl-CoA  (cytosol)
   Genes: NZ_KI912532_1_2270378_2272243

6. (S)-3-Hydroxyisobutyryl-CoA hydro-lyase (rxn02949_c0), EC 4.2.1.17
   H2O-c0 + Methacrylyl-CoA-c0 <=> (S)-3-Hydroxyisobutyryl-CoA-c0  (cytosol)
   Genes: NZ_KI912532_1_2270378_2272243
   MetaNetX MNXR97885

7. (S)-3-Hydroxyhexadecanoyl-CoA hydro-lyase (ECOAH7), EC 4.2.1.17
   (S)-3-Hydroxyhexadecanoyl-CoA-c0 <=> H2O-c0 + (2E)-Hexadecenoyl-CoA-c0  (cytosol)
   Genes: NZ_KI912532_1_2270378_2272243
   KEGG R04738; MetaNetX MNXR97892

8. (S)-3-Hydroxytetradecanoyl-CoA hydro-lyase (ECOAH6), EC 4.2.1.17
   (S)-3-Hydroxytetradecanoyl-CoA-c0 <=> H2O-c0 + (2E)-Tetradecenoyl-CoA-c0  (cytosol)
   Genes: NZ_KI912532_1_2270378_2272243
   KEGG R04740; MetaNetX MNXR97891

9. (S)-Hydroxydecanoyl-CoA hydro-lyase (ECOAH4), EC 4.2.1.17
   (S)-Hydroxydecanoyl-CoA-c0 <=> H2O-c0 + (2E)-Decenoyl-CoA-c0  (cytosol)
   Genes: NZ_KI912532_1_2270378_2272243
   KEGG R04744; MetaNetX MNXR97889

10. (S)-Hydroxyoctanoyl-CoA hydro-lyase (ECOAH3), EC 4.2.1.17
   (S)-Hydroxyoctanoyl-CoA-c0 <=> H2O-c0 + (2E)-Octenoyl-CoA-c0  (cytosol)
   Genes: NZ_KI912532_1_2270378_2272243
   KEGG R04746; MetaNetX MNXR97888

11. (S)-Hydroxyhexanoyl-CoA hydro-lyase (ECOAH2), EC 4.2.1.17
   (S)-Hydroxyhexanoyl-CoA-c0 <=> H2O-c0 + (2E)-Hexenoyl-CoA-c0  (cytosol)
   Genes: NZ_KI912532_1_2270378_2272243
   KEGG R04749; MetaNetX MNXR97886

12. cis-2-Methyl-5-isopropylhexa-2,5-dienoyl-CoA hydro-lyase (rxn04274_c0), EC 4.2.1.17
   H2O-c0 + cis-2-Methyl-5-isopropylhexa-2,5-dienoyl-CoA <=> 3-Hydroxy-2,6-dimethyl-5-methylene-heptanoyl-CoA  (cytosol)
   Genes: NZ_KI912532_1_2270378_2272243
   KEGG R06411; MetaNetX MNXR110228

13. trans-2-Methyl-5-isopropylhexa-2,5-dienoyl-CoA hydro-lyase (rxn04275_c0), EC 4.2.1.17
   H2O-c0 + trans-2-Methyl-5-isopropylhexa-2,5-dienoyl-CoA <=> 3-Hydroxy-2,6-dimethyl-5-methylene-heptanoyl-CoA  (cytosol)
   Genes: NZ_KI912532_1_2270378_2272243
   KEGG R06412; MetaNetX MNXR110229

14. (3S)-3-hydroxyacyl-CoA hydro-lyase (rxn04751_c0), EC 4.2.1.17
   H2O-c0 + 5-Carboxy-2-pentenoyl-CoA <=> H+-c0 + (3S)-3-Hydroxyadipyl-CoA-c0  (cytosol)
   Genes: NZ_KI912532_1_2270378_2272243
   MetaNetX MNXR110666

15. (S)-3-Hydroxyhexadecanoyl-CoA:NAD+ oxidoreductase (HACD7), EC 1.1.1.35
   NAD-c0 + (S)-3-Hydroxyhexadecanoyl-CoA-c0 <=> H+-c0 + NADH-c0 + 3-Oxopalmitoyl-CoA-c0  (cytosol)
   Genes: NZ_KI912532_1_2270363_2272231
   KEGG R04737; MetaNetX MNXR100548

16. (S)-3-hydroxydodecanoyl-CoA:NAD+ oxidoreductase (HACD5), EC 1.1.1.35
   NAD-c0 + (S)-3-Hydroxydodecanoyl-CoA-c0 <=> H+-c0 + NADH-c0 + 3-Oxododecanoyl-CoA-c0  (cytosol)
   Genes: NZ_KI912532_1_2270363_2272231
   KEGG R04741; MetaNetX MNXR100546

17. (S)-hydroxydecanoyl-CoA:NAD+ oxidoreductase (HACD4), EC 1.1.1.35
   NAD-c0 + (S)-Hydroxydecanoyl-CoA-c0 <=> H+-c0 + NADH-c0 + 3-Oxodecanoyl-CoA-c0  (cytosol)
   Genes: NZ_KI912532_1_2270363_2272231
   KEGG R04743; MetaNetX MNXR100545

18. (S)-hydroxyoctanoyl-CoA:NAD+ oxidoreductase (HACD3), EC 1.1.1.35
   NAD-c0 + (S)-Hydroxyoctanoyl-CoA-c0 <=> H+-c0 + NADH-c0 + 3-Oxooctanoyl-CoA-c0  (cytosol)
   Genes: NZ_KI912532_1_2270363_2272231
   KEGG R04745; MetaNetX MNXR100544

19. (S)-hydroxyhexanoyl-CoA:NAD+ oxidoreductase (HACD2), EC 1.1.1.35
   NAD-c0 + (S)-Hydroxyhexanoyl-CoA-c0 <=> H+-c0 + NADH-c0 + 3-Oxohexanoyl-CoA-c0  (cytosol)
   Genes: NZ_KI912532_1_2270363_2272231
   KEGG R04748; MetaNetX MNXR100543

20. 3alpha,7alpha,24-trihydroxy-5beta-cholestanoyl-CoA:NAD+ oxidoreductase (rxn03287_c0), EC 1.1.1.35
   NAD-c0 + 3alpha,7alpha,24-Trihydroxy-5beta-cholestanoyl-CoA <=> H+-c0 + NADH-c0 + 3alpha,7alpha-Dihydroxy-5beta-24-oxocholestanoyl-CoA  (cytosol)
   Genes: NZ_KI912532_1_2270363_2272231
   KEGG R04810; MetaNetX MNXR109134

21. 3alpha,7alpha,12alpha,24-tetrahydroxy-5beta-cholestanoyl-CoA:NAD+ oxidoreductase (rxn03289_c0), EC 1.1.1.35
   NAD-c0 + 3alpha,7alpha,12alpha,24-Tetrahydroxy-5beta-cholestanoyl-CoA-c0 <=> H+-c0 + NADH-c0 + 3alpha,7alpha,12alpha-Trihydroxy-5beta-24-oxocholestanoyl-CoA  (cytosol)
   Genes: NZ_KI912532_1_2270363_2272231
   KEGG R04812; MetaNetX MNXR109136

22. 3alpha,7alpha,12alpha,24-tetrahydroxy-5beta-cholestanoyl-CoA:NAD+ oxidoreductase (rxn15495_c0), EC 1.1.1.35
   NAD-c0 + (24R,25R)-3alpha,7alpha,12alpha,24-Tetrahydroxy-5beta-cholestan-26- oyl-CoA <=> H+-c0 + NADH-c0 + 3alpha,7alpha,12alpha-Trihydroxy-5beta-24-oxocholestanoyl-CoA  (cytosol)
   Genes: NZ_KI912532_1_2270363_2272231

23. (3S)-3-Hydroxyacyl-CoA:NAD+ oxidoreductase (rxn03860_c0), EC 1.1.1.35
   NAD-c0 + (Hydroxymethylphenyl)succinyl-CoA-c0 <=> H+-c0 + NADH-c0 + Benzoylsuccinyl-CoA  (cytosol)
   Genes: NZ_KI912532_1_2270363_2272231
   KEGG R05575; MetaNetX MNXR109693

24. (S)-3-hydroxyacyl-CoA:NAD+ oxidoreductase (HADPCOADH3), EC 1.1.1.35
   H+-c0 + NADH-c0 + 3-Oxoadipyl-CoA-c0 => NAD-c0 + (3S)-3-Hydroxyadipyl-CoA-c0  (cytosol)
   Genes: NZ_KI912532_1_2270363_2272231
   KEGG R06941; MetaNetX MNXR100555

25. (S)-3-Hydroxybutanoyl-CoA:NAD+ oxidoreductase (HACD1), EC 1.1.1.35
   NAD-c0 + (S)-3-Hydroxybutyryl-CoA-c0 => H+-c0 + NADH-c0 + Acetoacetyl-CoA-c0  (cytosol)
   Genes: NZ_KI912532_1_2270363_2272231
   KEGG R01975; MetaNetX MNXR100541 Closed in the default model.

26. (3S)-3-Hydroxyacyl-CoA:NAD+ oxidoreductase (HACDp), EC 1.1.1.35
   NAD-c0 + (S)-3-Hydroxyacyl-CoA-c0 <=> H+-c0 + NADH-c0 + 3-Oxoacyl-CoA-c0  (cytosol)
   Genes: NZ_KI912532_1_2270363_2272231
   KEGG R01778; MetaNetX MNXR100551

27. (S)-3-Hydroxytetradecanoyl-CoA:NAD+ oxidoreductase (HACD6), EC 1.1.1.35
   H+-c0 + NADH-c0 + 3-Oxotetradecanoyl-CoA-c0 => NAD-c0 + (S)-3-Hydroxytetradecanoyl-CoA-c0  (cytosol)
   Genes: NZ_KI912532_1_2270363_2272231
   KEGG R04739; MetaNetX MNXR100547

28. rxn07680 (rxn07680_c0), EC 1.1.1.35
   NAD-c0 + 3-Hydroxy-OPC8-CoA <=> H+-c0 + NADH-c0 + 3-Oxo-OPC8-CoA  (cytosol)
   Genes: NZ_KI912532_1_2270363_2272231
   KEGG R07890; MetaNetX MNXR111473

29. rxn07684 (rxn07684_c0), EC 1.1.1.35
   NAD-c0 + 3-Hydroxy-OPC6-CoA <=> H+-c0 + NADH-c0 + 3-Oxo-OPC6-CoA  (cytosol)
   Genes: NZ_KI912532_1_2270363_2272231
   KEGG R07894; MetaNetX MNXR111477

30. rxn07688 (rxn07688_c0), EC 1.1.1.35
   NAD-c0 + 3-Hydroxy-OPC4-CoA <=> H+-c0 + NADH-c0 + 3-Oxo-OPC4-CoA  (cytosol)
   Genes: NZ_KI912532_1_2270363_2272231
   KEGG R07898; MetaNetX MNXR111481

31. 3-hydroxy-5-methylhex-4-enoyl-CoA:NAD+ oxidoreductase (rxn07883_c0), EC 1.1.1.35
   NAD-c0 + 3-Hydroxy-5-methylhex-4-enoyl-CoA <=> H+-c0 + NADH-c0 + 5-Methyl-3-oxo-4-hexenoyl-CoA  (cytosol)
   Genes: NZ_KI912532_1_2270363_2272231
   KEGG R08094; MetaNetX MNXR111673

32. acyl-CoA oxidase (octadecanoyl-CoA), peroxisomal (rxn09475_c0), EC 1.3.3.6
   H+-c0 + O2-c0 + strcoa-c0 => H2O2-c0 + (2E)-Octadecenoyl-CoA-c0  (cytosol)
   Genes: NZ_KI912532_1_343137_344297

33. 3-hydroxyacyl-CoA dehydratase (3-hydroxyoctadecanoyl-CoA) (rxn08413_c0), EC 4.2.1.17
   (S)-3-Hydroxyoctadecanoyl-CoA-c0 <=> H2O-c0 + (2E)-Octadecenoyl-CoA-c0  (cytosol)
   Genes: NZ_KI912532_1_2270378_2272243

34. (3S)-3-Hydroxyacyl-CoA hydro-lyase (rxn06216_c0), EC 4.2.1.17
   (S)-3-Hydroxyacyl-CoA-c0 <=> H2O-c0 + trans-2-Enoyl-CoA  (cytosol)
   Genes: NZ_KI912532_1_2270378_2272243
   KEGG R02685; MetaNetX MNXR107667

35. (3R)-3-Hydroxyacyl-CoA hydro-lyase (rxn06347_c0), EC 4.2.1.17
   (R)-3-Hydroxyacyl-CoA <=> H2O-c0 + cis-2,3-Dehydroacyl-CoA  (cytosol)
   Genes: NZ_KI912532_1_2270378_2272243
   KEGG R03224; MetaNetX MNXR108030

36. rxn07679 (rxn07679_c0), EC 4.2.1.17
   3-Hydroxy-OPC8-CoA <=> H2O-c0 + trans-2-Enoyl-OPC8-CoA  (cytosol)
   Genes: NZ_KI912532_1_2270378_2272243
   KEGG R07889; MetaNetX MNXR111472

37. rxn07683 (rxn07683_c0), EC 4.2.1.17
   3-Hydroxy-OPC6-CoA <=> H2O-c0 + trans-2-Enoyl-OPC6-CoA  (cytosol)
   Genes: NZ_KI912532_1_2270378_2272243
   KEGG R07893; MetaNetX MNXR111476

38. rxn07687 (rxn07687_c0), EC 4.2.1.17
   3-Hydroxy-OPC4-CoA <=> H2O-c0 + trans-2-Enoyl-OPC4-CoA  (cytosol)
   Genes: NZ_KI912532_1_2270378_2272243
   KEGG R07897; MetaNetX MNXR111480

39. 3-hydroxy-5-methylhex-4-enoyl-CoA hydro-lyase (rxn07882_c0), EC 4.2.1.17
   H2O-c0 + (2E)-5-Methylhexa-2,4-dienoyl-CoA <=> 3-Hydroxy-5-methylhex-4-enoyl-CoA  (cytosol)
   Genes: NZ_KI912532_1_2270378_2272243
   KEGG R08093; MetaNetX MNXR111672

40. Enoyl-CoA hydratase (rxn11152_c0), EC 4.2.1.17
   H2O-c0 + H+-c0 + Methacrylyl-CoA-c0 <=> 3-Hydroxyisobutyryl-CoA  (cytosol)
   Genes: NZ_KI912532_1_2270378_2272243

41. 3-Hydroxy-2-methylpropanoate:NAD+ oxidoreductase (rxn15510_c0), EC 1.1.1.35
   NAD-c0 + (2R)-3-hydroxy-2-methylpropanoate <=> H+-c0 + NADH-c0 + (S)-Methylmalonate semialdehyde-c0  (cytosol)
   Genes: NZ_KI912532_1_2270363_2272231

42. 3-hydroxyacyl-CoA dehydrogenase (3-oxooctadecanoyl-CoA) (rxn08700_c0), EC 1.1.1.35
   NAD-c0 + (S)-3-Hydroxyoctadecanoyl-CoA-c0 => H+-c0 + NADH-c0 + 3-Oxostearoyl-CoA-c0  (cytosol)
   Genes: NZ_KI912532_1_2270363_2272231

43. acyl-CoA oxidase (hexadecanoyl-CoA), peroxisomal (rxn09476_c0), EC 1.3.3.6
   O2-c0 + Palmitoyl-CoA-c0 => H2O2-c0 + (2E)-Hexadecenoyl-CoA-c0  (cytosol)
   Genes: NZ_KI912532_1_343137_344297

44. acyl-CoA oxidase (rxn09477_c0), EC 1.3.3.6
   O2-c0 + Myristoyl-CoA-c0 => H2O2-c0 + (2E)-Tetradecenoyl-CoA-c0  (cytosol)
   Genes: NZ_KI912532_1_343137_344297

45. acyl-CoA oxidase (dodecanoyl-CoA), peroxisomal (rxn09478_c0), EC 1.3.3.6
   O2-c0 + Lauroyl-CoA-c0 => H2O2-c0 + (2E)-Dodecenoyl-CoA-c0  (cytosol)
   Genes: NZ_KI912532_1_343137_344297

46. acyl-CoA oxidase (decanoyl-CoA), peroxisomal (rxn09479_c0), EC 1.3.3.6
   O2-c0 + Decanoyl-CoA-c0 => H2O2-c0 + (2E)-Decenoyl-CoA-c0  (cytosol)
   Genes: NZ_KI912532_1_343137_344297